Transport, Outer Membrane in an organism or community that the file does not name
Subsystem of JX_bin_5_pep (JianfengLiu1/Biohydrogen_GEMs_iMeta), a genome-scale metabolic model of an organism or community that the file does not name. It holds 4 reactions.
The model file names no subsystems; reactions are grouped by the subsystem or pathway that their identifiers have in BiGG, VMH, KEGG or MetaCyc, so a group may be only a fragment of its pathway.

1. Co transport via diffusion (extracellular to periplasm) (COt_1)
   Carbon monoxide [extracellular space] <=> Carbon monoxide [periplasm]
   Genes: none (spontaneous)
   MetaNetX MNXR96863

2. Hexadecenoate transport via facilitated irreversible diffusion (extracellular to periplasm) (HDCEAtexi)
   Hexadecenoate (n-C16:1) [extracellular space] => Hexadecenoate (n-C16:1) [periplasm]
   MetaNetX MNXR99102

3. R 3 Hydroxy acid transport diffusion C70  extracellular to periplasm (RHA70tex)
   3 hydroxyheptanoic acid [periplasm] <=> 3 hydroxyheptanoic acid [extracellular space]

4. Tetradecanoate transport via facilitated irreversible diffusion (extracellular to periplasm) (TTDCAtexi)
   Tetradecanoate (n-C14:0) [extracellular space] => Tetradecanoate (n-C14:0) [periplasm]
   MetaNetX MNXR99092